model_Lplantarum_diamond_fast_sampler (BioSystemsUM/merlinv4_paper): Reactions with no subsystem
Organism: Lactiplantibacillus plantarum WCFS1
122 reactions and 139 genes.

reaction | equation | compartment | EC | gene rule | PMID
R03643__in: Vitamin K + NADH + H+ <=> Reduced Vitamin K + NAD+ | H+ + Vitamin K + NADH <-> Reduced Vitamin K + NAD+ | inside | 1.6.5.2 | lp_0244 | -
R11885__in: 2 Ubiquinol <=> 2 Ubiquinone + 4 H+ + 4 e- | 2 Ubiquinol <-> 4 e- + 4 H+ + 2 Ubiquinone | inside | 7.1.1.7 | lp_1126 | -
R11886__in: Oxygen + 4 H+ + 4 e- <=> 2 H2O | Oxygen + 4 e- + 4 H+ <-> 2 H2O | inside | 7.1.1.7 | lp_1126 | -
R10593__in: 4-Hydroxy-2,5-dimethylfuran-3(2H)-one + NADP+ <=> 4-Hydroxy-5-methyl-2-methylenefuran-3(2H)-one + NADPH + H+ | 4-Hydroxy-2,5-dimethylfuran-3(2H)-one + NADP+ <-> H+ + 4-Hydroxy-5-methyl-2-methylenefuran-3(2H)-one + NADPH | inside | 1.3.1.105 | lp_0082 or lp_1939 | -
R02770__in: N-Acyl-D-mannosamine 6-phosphate <=> N-Acyl-D-glucosamine 6-phosphate | N-Acyl-D-mannosamine 6-phosphate <-> N-Acyl-D-glucosamine 6-phosphate | inside | 5.1.3.9 | lp_3571 | -
R02940__in: 2-Propynal + NAD+ + H2O <=> Propynoate + NADH + H+ | H2O + NAD+ + 2-Propynal <-> Propynoate + H+ + NADH | inside | 1.2.1.3 | lp_1665 or lp_2873 | -
R04928__in: ATP + Adenylylselenate <=> ADP + 3'-Phosphoadenylylselenate | ATP + Adenylylselenate <-> 3'-Phosphoadenylylselenate + ADP | inside | 2.7.1.25 | lp_1379 | -
R03618__in: alpha-D-Galactosyl-(1->4)-beta-D-galactosyl-(1->4)-beta-D-glucosyl-(1<->1)-ceramide + H2O <=> D-Galactose + Lactosylceramide | H2O + alpha-D-Galactosyl-(1->4)-beta-D-galactosyl-(1->4)-beta-D-glucosyl-(1<->1)-ceramide <-> D-Galactose + Lactosylceramide | inside | 3.2.1.22, 3.2.1.47 | lp_3485 | -
R01100__in: Lactose + H2O <=> D-Glucose + D-Galactose | H2O + Lactose <-> D-Glucose + D-Galactose | inside | 3.2.1.23, 3.2.1.108 | lp_3484 or lp_3469 or lp_3483 | -
R03492__in: GA2 + H2O <=> Lactosylceramide + N-Acetyl-D-galactosamine | H2O + GA2 <-> N-Acetyl-D-galactosamine + Lactosylceramide | inside | 3.2.1.52 | lp_3645 | -
R04184__in: alpha-D-Galactosyl-(1->4)-beta-D-galactosyl-(1->4)-beta-D-glucosyl-(1<->1)-ceramide + N-Acetyl-D-galactosamine <=> Globoside + H2O | alpha-D-Galactosyl-(1->4)-beta-D-galactosyl-(1->4)-beta-D-glucosyl-(1<->1)-ceramide + N-Acetyl-D-galactosamine <-> H2O + Globoside | inside | 3.2.1.52 | lp_3645 | -
R04586__in: N-Acetyl-D-galactosaminyl-(N-acetylneuraminyl)-D-galactosyl-D-glucosylceramide + H2O <=> GM3 + N-Acetyl-D-galactosamine | H2O + N-Acetyl-D-galactosaminyl-(N-acetylneuraminyl)-D-galactosyl-D-glucosylceramide <-> GM3 + N-Acetyl-D-galactosamine | inside | 3.2.1.52 | lp_3645 | -
R01195__in: 2 Reduced ferredoxin + NADP+ + H+ <=> 2 Oxidized ferredoxin + NADPH | H+ + NADP+ + 2 Reduced ferredoxin <-> 2 Oxidized ferredoxin + NADPH | inside | 1.18.1.2 | lp_2585 | -
R02728__in: beta-D-Glucose 1-phosphate <=> beta-D-Glucose 6-phosphate | beta-D-Glucose 1-phosphate <-> beta-D-Glucose 6-phosphate | inside | 5.4.2.6 | lp_0027 | -
R11921__in: Ni(II)-pyridinium-3,5-bisthiocarboxylate mononucleotide <=> Pyridinium-3,5-bisthiocarboxylate mononucleotide + Nickel(2+) | Ni(II)-pyridinium-3,5-bisthiocarboxylate mononucleotide <-> Pyridinium-3,5-bisthiocarboxylate mononucleotide + Nickel(2+) | inside | 4.99.1.12 | lp_0106 | -
R12035__in: Anthranilate + N,N-Dimethyl-1,4-phenylenediamine + 2 NAD+ <=> Methyl red + 2 NADH + 2 H+ | Anthranilate + N,N-Dimethyl-1,4-phenylenediamine + 2 NAD+ <-> Methyl red + 2 H+ + 2 NADH | inside | 1.7.1.17 | lp_0075 or lp_0955 | -
R04783__in: 3-Ketolactose + H2O <=> 3-Keto-beta-D-galactose + beta-D-Glucose | H2O + 3-Ketolactose <-> 3-Keto-beta-D-galactose + beta-D-Glucose | inside | 3.2.1.23 | lp_3484 or lp_3483 or lp_3469 | -
R10342__in: 2 ATP <=> 2 Diphosphate + Cyclic di-3',5'-adenylate | 2 ATP <-> 2 Diphosphate + Cyclic di-3',5'-adenylate | inside | 2.7.7.85 | lp_0818 | -
R12345__in: Cyclic di-3',5'-adenylate + H2O <=> 5'-O-Phosphonoadenylyl-(3'->5')-adenosine | H2O + Cyclic di-3',5'-adenylate <-> 5'-O-Phosphonoadenylyl-(3'->5')-adenosine | inside | 3.1.4.59 | lp_0012 | -
R00090__in: Hydrogen peroxide + NADH + H+ <=> NAD+ + 2 H2O | H+ + NADH + Hydrogen peroxide <-> 2 H2O + NAD+ | inside | 1.11.1.1 | lp_3449 or lp_1941 | -
R03528__in: L-Cysteine-S-conjugate + H2O <=> Aryl thiol + Ammonia + Pyruvate | H2O + L-Cysteine-S-conjugate <-> Ammonia + Aryl thiol + Pyruvate | inside | 4.4.1.13 | lp_3517 | -
R00572__in: CTP + Pyruvate <=> CDP + Phosphoenolpyruvate | Pyruvate + CTP <-> Phosphoenolpyruvate + CDP | inside | 2.7.1.40 | lp_1897 | -
R00724__in: ITP + Pyruvate <=> IDP + Phosphoenolpyruvate | ITP + Pyruvate <-> Phosphoenolpyruvate + IDP | inside | 2.7.1.40 | lp_1897 | -
R00208__in: Phosphoenolpyruvate + H2O <=> Pyruvate + Orthophosphate | Phosphoenolpyruvate + H2O <-> Pyruvate + Orthophosphate | inside | 3.1.3.60 | lp_2299 | -
R12188__in: L-Cysteine-S-conjugate + H2O <=> Thiol + Ammonia + Pyruvate | H2O + L-Cysteine-S-conjugate <-> Thiol + Ammonia + Pyruvate | inside | 4.4.1.13 | lp_3517 | -
R00006__in: 2-Acetolactate + CO2 <=> 2 Pyruvate | 2-Acetolactate + CO2 <-> 2 Pyruvate | inside | 2.2.1.6 | lp_1005 | -
R02953__in: S-Alkyl-L-cysteine + H2O <=> Alkyl thiol + Ammonia + Pyruvate | H2O + S-Alkyl-L-cysteine <-> Ammonia + Alkyl thiol + Pyruvate | inside | 4.4.1.13 | lp_3517 | -
R00659__in: UTP + Pyruvate <=> UDP + Phosphoenolpyruvate | UTP + Pyruvate <-> Phosphoenolpyruvate + UDP | inside | 2.7.1.40 | lp_1897 | -
R03050__in: 2-Acetolactate + Thiamin diphosphate <=> 2-(alpha-Hydroxyethyl)thiamine diphosphate + Pyruvate | 2-Acetolactate + Thiamin diphosphate <-> 2-(alpha-Hydroxyethyl)thiamine diphosphate + Pyruvate | inside | 2.2.1.6 | lp_1005 | -
R04672__in: (S)-2-Acetolactate + Thiamin diphosphate <=> 2-(alpha-Hydroxyethyl)thiamine diphosphate + Pyruvate | Thiamin diphosphate + (S)-2-Acetolactate <-> 2-(alpha-Hydroxyethyl)thiamine diphosphate + Pyruvate | inside | 2.2.1.6 | lp_1005 | -
R04673__in: 2-Oxobutanoate + 2-(alpha-Hydroxyethyl)thiamine diphosphate <=> (S)-2-Aceto-2-hydroxybutanoate + Thiamin diphosphate | 2-(alpha-Hydroxyethyl)thiamine diphosphate + 2-Oxobutanoate <-> Thiamin diphosphate + (S)-2-Aceto-2-hydroxybutanoate | inside | 2.2.1.6 | lp_1005 | -
R06861__in: D-Xylulose 5-phosphate + Thiamin diphosphate <=> alpha,beta-Dihydroxyethyl-TPP + D-Glyceraldehyde 3-phosphate | Thiamin diphosphate + D-Xylulose 5-phosphate <-> alpha,beta-Dihydroxyethyl-TPP + D-Glyceraldehyde 3-phosphate | inside | 2.2.1.1, 2.2.1.3 | lp_1083 or lp_0491 or lp_3538 or lp_3135 | -
R08575__in: Sedoheptulose 7-phosphate + D-Glyceraldehyde 3-phosphate <=> D-Erythrose 4-phosphate + D-Fructose 6-phosphate | Sedoheptulose 7-phosphate + D-Glyceraldehyde 3-phosphate <-> D-Fructose 6-phosphate + D-Erythrose 4-phosphate | inside | 2.2.1.2 | lp_3539 | -
R00758__in: D-Mannitol 1-phosphate + NAD+ <=> D-Fructose 6-phosphate + NADH + H+ | D-Mannitol 1-phosphate + NAD+ <-> H+ + D-Fructose 6-phosphate + NADH | inside | 1.1.1.17 | lp_0233 | -
R00767__in: CTP + D-Fructose 6-phosphate <=> CDP + D-Fructose 1,6-bisphosphate | D-Fructose 6-phosphate + CTP <-> CDP + D-Fructose 1,6-bisphosphate | inside | 2.7.1.11 | lp_1898 | -
R00770__in: ITP + D-Fructose 6-phosphate <=> IDP + D-Fructose 1,6-bisphosphate | ITP + D-Fructose 6-phosphate <-> D-Fructose 1,6-bisphosphate + IDP | inside | 2.7.1.11 | lp_1898 | -
R00769__in: UTP + D-Fructose 6-phosphate <=> UDP + D-Fructose 1,6-bisphosphate | UTP + D-Fructose 6-phosphate <-> UDP + D-Fructose 1,6-bisphosphate | inside | 2.7.1.11 | lp_1898 | -
R00772__in: D-Mannose 6-phosphate <=> D-Fructose 6-phosphate | D-Mannose 6-phosphate <-> D-Fructose 6-phosphate | inside | 5.3.1.8 | lp_2384 | -
R06863__in: Sedoheptulose 7-phosphate + Thiamin diphosphate <=> alpha,beta-Dihydroxyethyl-TPP + D-Ribose 5-phosphate | Thiamin diphosphate + Sedoheptulose 7-phosphate <-> alpha,beta-Dihydroxyethyl-TPP + D-Ribose 5-phosphate | inside | 2.2.1.1 | lp_1083 or lp_3135 or lp_0491 or lp_3538 | -
R04506__in: 3alpha,7alpha-Dihydroxy-5beta-cholestan-26-al + NAD+ + H2O <=> 3alpha,7alpha-Dihydroxy-5beta-cholestanate + NADH + H+ | H2O + 3alpha,7alpha-Dihydroxy-5beta-cholestan-26-al + NAD+ <-> H+ + 3alpha,7alpha-Dihydroxy-5beta-cholestanate + NADH | inside | 1.2.1.3 | lp_1665 or lp_2873 | -
R11566__in: 7alpha-Hydroxy-3-oxochol-4-en-24-oyl-CoA <=> 3-Oxochola-4,6-dien-24-oyl-CoA + H2O | 7alpha-Hydroxy-3-oxochol-4-en-24-oyl-CoA <-> H2O + 3-Oxochola-4,6-dien-24-oyl-CoA | inside | 4.2.1.106 | lp_3159 | -
R00651__in: O-Acetyl-L-homoserine + Methanethiol <=> L-Methionine + Acetate | O-Acetyl-L-homoserine + Methanethiol <-> L-Methionine + Acetate | inside | 2.5.1.49 | lp_2536 | -
R03601__in: O-Acetyl-L-serine + Hydrogen selenide <=> L-Selenocysteine + Acetate | Hydrogen selenide + O-Acetyl-L-serine <-> Acetate + L-Selenocysteine | inside | 2.5.1.47 | lp_0256 | -
R00362__in: Citrate <=> Acetate + Oxaloacetate | Citrate <-> Acetate + Oxaloacetate | inside | 4.1.3.6 | lp_1108 or lp_1109 | -
R04449__in: ATP + Acetate + Holo-[citrate (pro-3S)-lyase] <=> AMP + Diphosphate + Acetyl-[citrate (pro-3S)-lyase] | Acetate + Holo-[citrate (pro-3S)-lyase] + ATP <-> Diphosphate + Acetyl-[citrate (pro-3S)-lyase] + AMP | inside | 6.2.1.22 | lp_1106 | -
R01323__in: Acetyl-CoA + Citrate <=> Acetate + (3S)-Citryl-CoA | Citrate + Acetyl-CoA <-> (3S)-Citryl-CoA + Acetate | inside | 2.8.3.10 | lp_1109 | -
R04859__in: O-Acetyl-L-serine + Thiosulfate + Thioredoxin + H+ <=> L-Cysteine + Sulfite + Thioredoxin disulfide + Acetate | Thiosulfate + H+ + Thioredoxin + O-Acetyl-L-serine <-> Sulfite + Acetate + L-Cysteine + Thioredoxin disulfide | inside | 2.5.1.47, 2.5.1.49 | lp_2536 or lp_0256 | -
R04945__in: O-Acetyl-L-homoserine + L-Selenocysteine <=> L-Selenocystathionine + Acetate | O-Acetyl-L-homoserine + L-Selenocysteine <-> Acetate + L-Selenocystathionine | inside | 2.5.1.48 | lp_0255 or lp_2634 | -
R02508__in: Cystathionine + Succinate <=> O-Succinyl-L-homoserine + L-Cysteine | Cystathionine + Succinate <-> L-Cysteine + O-Succinyl-L-homoserine | inside | 2.5.1.48 | lp_2634 or lp_0255 | -
R12570__in: Thioredoxin + ROOH <=> Thioredoxin disulfide + H2O + ROH | ROOH + Thioredoxin <-> H2O + ROH + Thioredoxin disulfide | inside | 1.11.1.24 | lp_2323 | -
R07606__in: L-Methionine + Thioredoxin disulfide + H2O <=> L-Methionine (S)-S-oxide + Thioredoxin | H2O + L-Methionine + Thioredoxin disulfide <-> Thioredoxin + L-Methionine (S)-S-oxide | inside | 1.8.4.11, 1.8.4.13 | lp_1835 or lp_1979 or lp_1339 | -
R10927__in: Arsenate ion + Thioredoxin <=> Arsenite + Thioredoxin disulfide + H2O | Thioredoxin + Arsenate ion <-> Arsenite + H2O + Thioredoxin disulfide | inside | 1.20.4.4 | lp_0059 | -
R07608__in: L-Methionine + Thioredoxin disulfide + H2O <=> L-Methionine (R)-S-oxide + Thioredoxin | H2O + L-Methionine + Thioredoxin disulfide <-> Thioredoxin + L-Methionine (R)-S-oxide | inside | 1.8.4.14 | lp_2330 | -
R02016__in: Thioredoxin + NADP+ <=> Thioredoxin disulfide + NADPH + H+ | NADP+ + Thioredoxin <-> H+ + NADPH + Thioredoxin disulfide | inside | 1.8.1.9 | lp_0761 | -
R11063__in: S-Methyl-L-methionine + L-Homocysteine <=> 2 L-Methionine | S-Methyl-L-methionine + L-Homocysteine <-> 2 L-Methionine | inside | 2.1.1.10 | lp_1298 | -
R09561__in: 2 Glutathione amide + NAD+ <=> Glutathione amide disulfide + NADH + H+ | 2 Glutathione amide + NAD+ <-> H+ + NADH + Glutathione amide disulfide | inside | 1.8.1.16 | lp_3267 | -
R07319__in: alpha-Maltose <=> beta-Maltose | alpha-Maltose <-> beta-Maltose | inside | 5.1.3.21 | lp_0826 | -
R02172__in: Pyrimidine nucleoside + H2O <=> Pyrimidine + D-Ribose + H+ | H2O + Pyrimidine nucleoside <-> D-Ribose + H+ + Pyrimidine | inside | 3.2.2.8 | lp_2591 | -
R07318__in: 7alpha,12alpha-Dihydroxy-3-oxochol-4-enoate <=> 12alpha-Hydroxy-3-oxochola-4,6-dienoate + H2O | 7alpha,12alpha-Dihydroxy-3-oxochol-4-enoate <-> H2O + 12alpha-Hydroxy-3-oxochola-4,6-dienoate | inside | 4.2.1.106 | lp_3159 | -
R04206__in: 3-Phospho-D-erythronate <=> Phosphoenol-4-deoxy-3-tetrulosonate + H2O | 3-Phospho-D-erythronate <-> H2O + Phosphoenol-4-deoxy-3-tetrulosonate | inside | 4.2.1.11 | lp_1920 or lp_0792 | -
R07267__in: all-trans-Octaprenyl diphosphate + Isopentenyl diphosphate <=> Diphosphate + all-trans-Nonaprenyl diphosphate | all-trans-Octaprenyl diphosphate + Isopentenyl diphosphate <-> Diphosphate + all-trans-Nonaprenyl diphosphate | inside | 2.5.1.85, 2.5.1.84 | lp_1134 | -
R09641__in: UDP-glucose + di-trans,poly-cis-Undecaprenyl phosphate <=> UMP + alpha-D-Glucopyranosyl-diphospho-ditrans,octacis-undecaprenol | di-trans,poly-cis-Undecaprenyl phosphate + UDP-glucose <-> UMP + alpha-D-Glucopyranosyl-diphospho-ditrans,octacis-undecaprenol | inside | 2.7.8.31 | lp_2104 | -
R10465__in: UDP-N-acetyl-D-galactosamine + di-trans,poly-cis-Undecaprenyl phosphate <=> UMP + N-Acetyl-alpha-D-galactosaminyl-diphospho-ditrans,octacis-undecaprenol | di-trans,poly-cis-Undecaprenyl phosphate + UDP-N-acetyl-D-galactosamine <-> N-Acetyl-alpha-D-galactosaminyl-diphospho-ditrans,octacis-undecaprenol + UMP | inside | 2.7.8.40 | lp_1201 | -
R11565__in: 7alpha,12alpha-Dihydroxy-3-oxochol-4-en-24-oyl-CoA <=> 12alpha-Hydroxy-3-oxochola-4,6-dien-24-oyl-CoA + H2O | 7alpha,12alpha-Dihydroxy-3-oxochol-4-en-24-oyl-CoA <-> H2O + 12alpha-Hydroxy-3-oxochola-4,6-dien-24-oyl-CoA | inside | 4.2.1.106 | lp_3159 | -
R00602__in: Methanol + Hydrogen peroxide <=> Formaldehyde + 2 H2O | Methanol + Hydrogen peroxide <-> 2 H2O + Formaldehyde | inside | 1.11.1.21, 1.11.1.7, 1.11.1.6 | lp_3578 | -
R11173__in: Adenosylcobalamin 5'-phosphate + H2O <=> Cobamide coenzyme + Orthophosphate | H2O + Adenosylcobalamin 5'-phosphate <-> Cobamide coenzyme + Orthophosphate | inside | 3.1.3.73 | lp_0971 | -
R00188__in: Adenosine 3',5'-bisphosphate + H2O <=> AMP + Orthophosphate | H2O + Adenosine 3',5'-bisphosphate <-> AMP + Orthophosphate | inside | 3.1.3.97, 3.1.3.7 | lp_2279 or lp_1380 | -
R00835__in: D-Glucose 6-phosphate + NADP+ <=> D-Glucono-1,5-lactone 6-phosphate + NADPH + H+ | D-Glucose 6-phosphate + NADP+ <-> D-Glucono-1,5-lactone 6-phosphate + H+ + NADPH | inside | 1.1.1.49, 1.1.1.363 | lp_2681 | -
R01698__in: Dihydrolipoamide + NAD+ <=> Lipoamide + NADH + H+ | NAD+ + Dihydrolipoamide <-> Lipoamide + H+ + NADH | inside | 1.8.1.4 | lp_2151 | -
R12152__in: N-(5'-Phospho-D-1'-ribulosylformimino)-5-amino-1-(5''-phospho-D-ribosyl)-4-imidazolecarboxamide + Ammonia <=> 1-(5'-Phosphoribosyl)-5-amino-4-imidazolecarboxamide + D-erythro-1-(Imidazol-4-yl)glycerol 3-phosphate + H2O | N-(5'-Phospho-D-1'-ribulosylformimino)-5-amino-1-(5''-phospho-D-ribosyl)-4-imidazolecarboxamide + Ammonia <-> 1-(5'-Phosphoribosyl)-5-amino-4-imidazolecarboxamide + H2O + D-erythro-1-(Imidazol-4-yl)glycerol 3-phosphate | inside | 4.3.2.10 | lp_2554 or lp_2557 | -
R02878__in: 1-Octanol + NAD+ <=> 1-Octanal + NADH + H+ | NAD+ + 1-Octanol <-> H+ + 1-Octanal + NADH | inside | 1.1.1.73, 1.1.1.1 | lp_2873 or lp_1665 | -
R02047__in: 3-Hydroxy-2-methylpropanoate + NAD+ <=> 2-Methyl-3-oxopropanoate + NADH + H+ | 3-Hydroxy-2-methylpropanoate + NAD+ <-> 2-Methyl-3-oxopropanoate + H+ + NADH | inside | 1.1.1.31 | lp_2548 | -
R08198__in: 2-Hydroxyglutarate + NAD+ <=> 2-Oxoglutarate + NADH + H+ | NAD+ + 2-Hydroxyglutarate <-> H+ + NADH + 2-Oxoglutarate | inside | 1.1.1.95 | lp_0203 | -
R11337__in: (R)-2-Hydroxyglutarate + NAD+ <=> 2-Oxoglutarate + NADH + H+ | (R)-2-Hydroxyglutarate + NAD+ <-> H+ + NADH + 2-Oxoglutarate | inside | 1.1.1.399 | lp_0203 | -
R00132__in: Carbonic acid <=> CO2 + H2O | Carbonic acid <-> H2O + CO2 | inside | 4.2.1.1 | lp_2736 | -
R01556__in: Acetyl-CoA + Maltose <=> CoA + Acetyl-maltose | Maltose + Acetyl-CoA <-> Acetyl-maltose + CoA | inside | 2.3.1.79 | lp_2550 | -
R02163__in: Ubiquinol + NAD+ <=> Ubiquinone + NADH + H+ | NAD+ + Ubiquinol <-> H+ + Ubiquinone + NADH | inside | 1.6.5.9 | lp_0313 | -
R00004__in: Diphosphate + H2O <=> 2 Orthophosphate | Diphosphate + H2O <-> 2 Orthophosphate | inside | 3.6.1.1 | lp_1837 | -
R01843__in: ATP + Sedoheptulose 7-phosphate <=> ADP + Sedoheptulose 1,7-bisphosphate | ATP + Sedoheptulose 7-phosphate <-> ADP + Sedoheptulose 1,7-bisphosphate | inside | 2.7.1.11 | lp_1898 | -
R03830__in: (S)-2-Haloacid + H2O <=> (R)-2-Hydroxyacid + Halide | H2O + (S)-2-Haloacid <-> Halide + (R)-2-Hydroxyacid | inside | 3.8.1.2, 3.8.1.10 | lp_2835 | -
R01441__in: ATP + Cellobiose <=> ADP + 6-Phospho-beta-D-glucosyl-(1,4)-D-glucose | ATP + Cellobiose <-> ADP + 6-Phospho-beta-D-glucosyl-(1,4)-D-glucose | inside | 2.7.1.85 | lp_3630 | -
R11104__in: NADH + H2O <=> AMP + NMNH | H2O + NADH <-> AMP + NMNH | inside | 3.6.1.22 | lp_3123 | -
R07651__in: D-Alanyl-D-alanine + H2O <=> 2 D-Alanine | H2O + D-Alanyl-D-alanine <-> 2 D-Alanine | inside | 3.4.13.22 | lp_0769 | -
R10948__in: ATP + HCO3- <=> ADP + Carboxyphosphate | ATP + HCO3- <-> ADP + Carboxyphosphate | inside | 6.3.5.5 | lp_0527 or lp_1783 or lp_1784 or lp_2701 or lp_0526 or lp_2700 | -
R10949__in: Ammonia + Carboxyphosphate <=> Carbamate + Orthophosphate | Ammonia + Carboxyphosphate <-> Carbamate + Orthophosphate | inside | 6.3.5.5 | lp_1784 or lp_2700 or lp_0527 or lp_1783 or lp_0526 or lp_2701 | -
R03771__in: L-Lysyl-tRNA + Phosphatidylglycerol <=> tRNA(Lys) + 3-O-L-Lysyl-1-O-phosphatidylglycerol | Phosphatidylglycerol + L-Lysyl-tRNA <-> 3-O-L-Lysyl-1-O-phosphatidylglycerol + tRNA(Lys) | inside | 2.3.2.3 | lp_0690 or lp_1277 | -
R02707__in: N-Acetyl-D-mannosamine + UDP <=> UDP-N-acetyl-D-mannosamine + H2O | UDP + N-Acetyl-D-mannosamine <-> H2O + UDP-N-acetyl-D-mannosamine | inside | 5.1.3.14 | lp_1173 | -
R05566__in: UDP-N-acetyl-D-mannosamine + N-Acetyl-D-glucosaminyldiphosphoundecaprenol <=> UDP + N-Acetyl-beta-D-mannosaminyl-1,4-N-acetyl-D-glucosaminyldiphosphoundecaprenol | N-Acetyl-D-glucosaminyldiphosphoundecaprenol + UDP-N-acetyl-D-mannosamine <-> N-Acetyl-beta-D-mannosaminyl-1,4-N-acetyl-D-glucosaminyldiphosphoundecaprenol + UDP | inside | 2.4.1.187 | lp_0564 | -
R11558__in: CDP-glycerol + N-Acetyl-beta-D-mannosaminyl-1,4-N-acetyl-D-glucosaminyldiphosphoundecaprenol <=> CMP + 4-O-[(2R)-1-Glycerophospho]-N-acetyl-beta-D-mannosaminyl-(1->4)-N-acetyl-alpha-D-glucosaminyl-diphospho-ditrans,octacis-undecaprenol | N-Acetyl-beta-D-mannosaminyl-1,4-N-acetyl-D-glucosaminyldiphosphoundecaprenol + CDP-glycerol <-> CMP + 4-O-[(2R)-1-Glycerophospho]-N-acetyl-beta-D-mannosaminyl-(1->4)-N-acetyl-alpha-D-glucosaminyl-diphospho-ditrans,octacis-undecaprenol | inside | 2.7.8.44 | lp_1977 | -
R11612__in: CDP-glycerol + 4-O-[(2R)-1-Glycerophospho]-N-acetyl-beta-D-mannosaminyl-(1->4)-N-acetyl-alpha-D-glucosaminyl-diphospho-ditrans,octacis-undecaprenol <=> CMP + 4-O-Di[(2R)-1-glycerophospho]-N-acetyl-beta-D-mannosaminyl-(1->4)-N-acetyl-alpha-D-glucosaminyl-diphospho-ditrans,octacis-undecaprenol | 4-O-[(2R)-1-Glycerophospho]-N-acetyl-beta-D-mannosaminyl-(1->4)-N-acetyl-alpha-D-glucosaminyl-diphospho-ditrans,octacis-undecaprenol + CDP-glycerol <-> 4-O-Di[(2R)-1-glycerophospho]-N-acetyl-beta-D-mannosaminyl-(1->4)-N-acetyl-alpha-D-glucosaminyl-diphospho-ditrans,octacis-undecaprenol + CMP | inside | 2.7.8.45 | lp_0268 | -
R11621__in: 4-O-Di[(2R)-1-glycerophospho]-N-acetyl-beta-D-mannosaminyl-(1->4)-N-acetyl-alpha-D-glucosaminyl-diphospho-ditrans,octacis-undecaprenol + n CDP-ribitol <=> 4-O-(D-Ribitylphospho)n-di[(2R)-1-glycerophospho]-N-acetyl-beta-D-mannosaminyl-(1->4)-N-acetyl-alpha-D-glucosaminyl-diphospho-ditrans,octacis-undecaprenol + n CMP | 4-O-Di[(2R)-1-glycerophospho]-N-acetyl-beta-D-mannosaminyl-(1->4)-N-acetyl-alpha-D-glucosaminyl-diphospho-ditrans,octacis-undecaprenol + CDP-ribitol <-> CMP + 4-O-(D-Ribitylphospho)n-di[(2R)-1-glycerophospho]-N-acetyl-beta-D-mannosaminyl-(1->4)-N-acetyl-alpha-D-glucosaminyl-diphospho-ditrans,octacis-undecaprenol | inside | 2.7.8.14 | lp_1819 | -
R03255__in: 6-Phospho-beta-D-galactoside + H2O <=> Alcohol + D-Galactose 6-phosphate | H2O + 6-Phospho-beta-D-galactoside <-> Alcohol + D-Galactose 6-phosphate | inside | 3.2.1.85 | lp_3525 or lp_3512 or lp_2778 or lp_3526 or lp_3629 or lp_2777 or lp_1401 or lp_3132 or lp_3011 or lp_0440 | -
R00857__in: Glycerophosphodiester + H2O <=> Alcohol + sn-Glycerol 3-phosphate | H2O + Glycerophosphodiester <-> sn-Glycerol 3-phosphate + Alcohol | inside | 3.1.4.46 | lp_2582 or lp_2344 or lp_1578 | -
R01654__in: ATP + 10-Formyltetrahydrofolate + L-Glutamate <=> ADP + Orthophosphate + (6R)-10-Formyltetrahydropteroyldiglutamate | L-Glutamate + ATP + 10-Formyltetrahydrofolate <-> ADP + Orthophosphate + (6R)-10-Formyltetrahydropteroyldiglutamate | inside | 6.3.2.17, 6.3.2.12 | lp_2321 or lp_3296 | -
R02813__in: (R)-10-Hydroxystearate <=> (9Z)-Octadecenoic acid + H2O | (R)-10-Hydroxystearate <-> H2O + (9Z)-Octadecenoic acid | inside | 4.2.1.53 | lp_0139 | -
R11190__in: L-Alanyl-gamma-D-glutamyl-L-lysine + H2O <=> L-Alanyl-D-glutamate + L-Lysine | H2O + L-Alanyl-gamma-D-glutamyl-L-lysine <-> L-Alanyl-D-glutamate + L-Lysine | inside | 3.4.14.13 | lp_2520 | -
R03319__in: alpha-D-Hexose 1-phosphate <=> alpha-D-Hexose 6-phosphate | alpha-D-Hexose 1-phosphate <-> alpha-D-Hexose 6-phosphate | inside | 5.4.2.2 | lp_0764 | -
R07652__in: 2 trans,trans-Farnesyl diphosphate <=> 4,4'-Diapophytoene + 2 Diphosphate | 2 trans,trans-Farnesyl diphosphate <-> 2 Diphosphate + 4,4'-Diapophytoene | inside | 2.5.1.96 | lp_3263 | -
R12330__in: ATP + Undecaprenyl-diphospho-N-acetylmuramoyl-(N-acetylglucosamine)-L-alanyl-gamma-D-glutamyl-L-lysyl-D-alanyl-D-alanine <=> ADP + beta-D-GlcNAc-(1->4)-Mur2Ac(oyl-L-Ala-gamma-D-O-P-Glu-L-Lys-D-Ala-D-Ala)-diphospho-ditrans,octacis-undecaprenol | Undecaprenyl-diphospho-N-acetylmuramoyl-(N-acetylglucosamine)-L-alanyl-gamma-D-glutamyl-L-lysyl-D-alanyl-D-alanine + ATP <-> ADP + beta-D-GlcNAc-(1->4)-Mur2Ac(oyl-L-Ala-gamma-D-O-P-Glu-L-Lys-D-Ala-D-Ala)-diphospho-ditrans,octacis-undecaprenol | inside | 6.3.5.13 | lp_2380 | -
R12331__in: beta-D-GlcNAc-(1->4)-Mur2Ac(oyl-L-Ala-gamma-D-O-P-Glu-L-Lys-D-Ala-D-Ala)-diphospho-ditrans,octacis-undecaprenol + Ammonia <=> Undecaprenyl-diphospho-N-acetylmuramoyl-(N-acetylglucosamine)-L-alanyl-D-isoglutaminyl-L-lysyl-D-alanyl-D-alanine + Orthophosphate | Ammonia + beta-D-GlcNAc-(1->4)-Mur2Ac(oyl-L-Ala-gamma-D-O-P-Glu-L-Lys-D-Ala-D-Ala)-diphospho-ditrans,octacis-undecaprenol <-> Undecaprenyl-diphospho-N-acetylmuramoyl-(N-acetylglucosamine)-L-alanyl-D-isoglutaminyl-L-lysyl-D-alanyl-D-alanine + Orthophosphate | inside | 6.3.5.13 | lp_2380 | -
R09662__in: Reduced flavin + NAD+ <=> Flavin + NADH + H+ | NAD+ + Reduced flavin <-> Flavin + H+ + NADH | inside | 1.5.1.36 | lp_2733 | -
R00802__in: Sucrose + H2O <=> beta-D-Fructose + alpha-D-Glucose | H2O + Sucrose <-> alpha-D-Glucose + beta-D-Fructose | inside | 3.2.1.26, 3.2.1.20, 3.2.1.48 | lp_3534 or lp_3627 or lp_0187 | -
R08247__in: beta-D-Ribopyranose <=> beta-D-Ribofuranose | beta-D-Ribopyranose <-> beta-D-Ribofuranose | inside | 5.4.99.62 | lp_3659 | -
R07145__in: L-Iditol + NAD+ <=> L-Sorbose + NADH + H+ | L-Iditol + NAD+ <-> H+ + L-Sorbose + NADH | inside | 1.1.1.14 | lp_3545 | -
R10463__in: L-Threonine + ATP + HCO3- + H+ <=> L-Threonylcarbamoyladenylate + Diphosphate + H2O | L-Threonine + H+ + ATP + HCO3- <-> Diphosphate + H2O + L-Threonylcarbamoyladenylate | inside | 2.7.7.87 | lp_2376 | -
R04487__in: Taurodeoxycholate + H2O <=> Deoxycholic acid + Taurine | H2O + Taurodeoxycholate <-> Deoxycholic acid + Taurine | inside | 3.5.1.24 | lp_3536 or lp_3362 or lp_0067 | -
R04486__in: Glycodeoxycholate + H2O <=> Deoxycholic acid + Glycine | H2O + Glycodeoxycholate <-> Glycine + Deoxycholic acid | inside | 3.5.1.24 | lp_0067 or lp_3362 or lp_3536 | -
R01779__in: (3R)-3-Hydroxyacyl-CoA + NADP+ <=> 3-Oxoacyl-CoA + NADPH + H+ | (3R)-3-Hydroxyacyl-CoA + NADP+ <-> H+ + NADPH + 3-Oxoacyl-CoA | inside | 1.1.1.36 | lp_3096 | -
R11312__in: 4-Amino-5-hydroxymethyl-2-methylpyrimidine diphosphate + 2-[(2R,5Z)-2-Carboxy-4-methylthiazol-5(2H)-ylidene]ethyl phosphate <=> Diphosphate + Thiamin monophosphate + CO2 | 4-Amino-5-hydroxymethyl-2-methylpyrimidine diphosphate + 2-[(2R,5Z)-2-Carboxy-4-methylthiazol-5(2H)-ylidene]ethyl phosphate <-> Diphosphate + Thiamin monophosphate + CO2 | inside | 2.5.1.3 | lp_0115 | -
R02984__in: dTDP-glucose <=> dTDP-galactose | dTDP-glucose <-> dTDP-galactose | inside | 5.1.3.2 | lp_3481 or lp_0709 or lp_1200 | -
R12621__in: 5'-Deoxyadenosine + H2O <=> 5-Deoxy-D-ribose + Adenine | H2O + 5'-Deoxyadenosine <-> 5-Deoxy-D-ribose + Adenine | inside | 3.2.2.9 | lp_2181 | -
R00094__in: 2 Glutathione + NAD+ <=> Glutathione disulfide + NADH + H+ | NAD+ + 2 Glutathione <-> Glutathione disulfide + H+ + NADH | inside | 1.8.1.7 | lp_0369 or lp_1822 or lp_1253 | -
R11325__in: 2 Ubiquinol + Oxygen + 4 H+ <=> 2 Ubiquinone + 2 H2O + 4 H+ | Oxygen + 4 H+ + 2 Ubiquinol <-> 2 H2O + 4 H+ + 2 Ubiquinone | inside | 7.1.1.7 | lp_1126 | -
R07641__in: 2 ATP + HCO3- + Ammonia <=> 2 ADP + Orthophosphate + Carbamoyl phosphate | Ammonia + 2 ATP + HCO3- <-> Carbamoyl phosphate + 2 ADP + Orthophosphate | inside | 6.3.5.5 | lp_2701 or lp_0527 or lp_1783 or lp_1784 or lp_2700 or lp_0526 | -
R02616__in: Acetyl-CoA + beta-D-Galactoside <=> CoA + 6-Acetyl-beta-D-galactoside | beta-D-Galactoside + Acetyl-CoA <-> 6-Acetyl-beta-D-galactoside + CoA | inside | 2.3.1.18 | lp_0393 or lp_2861 | -
R10819__in: alpha-L-Rhamnose <=> beta-L-Rhamnose | alpha-L-Rhamnose <-> beta-L-Rhamnose | inside | 5.1.3.32 | lp_3594 | -
R11225__in: Dimethylallyl phosphate + Reduced FMN <=> Prenylated FMNH2 + Orthophosphate | Dimethylallyl phosphate + Reduced FMN <-> Prenylated FMNH2 + Orthophosphate | inside | 2.5.1.129 | lp_0271 | -
R08924__in: ATP + HCO3- + Butanoyl-CoA + H+ <=> ADP + Orthophosphate + (2S)-Ethylmalonyl-CoA | H+ + ATP + Butanoyl-CoA + HCO3- <-> (2S)-Ethylmalonyl-CoA + ADP + Orthophosphate | inside | 6.4.1.3 | lp_0590 | -
R04041__in: UDP-glucose + (Glycerophosphate)n <=> UDP + alpha-D-Glucosylpoly(glycerol phosphate) | (Glycerophosphate)n + UDP-glucose <-> alpha-D-Glucosylpoly(glycerol phosphate) + UDP | inside | 2.4.1.52 | lp_2498 | -
R04042__in: CDP-glycerol + (Glycerophosphate)n <=> CMP + (Glycerophosphate)n | (Glycerophosphate)n + CDP-glycerol <-> CMP + (Glycerophosphate)n | inside | 2.7.8.12 | lp_0269 | -
R03042__in: Polyphosphate(n) + H2O <=> Polyphosphate(n-1) + Orthophosphate | H2O + Polyphosphate <-> Polyphosphate + Orthophosphate | inside | 3.6.1.11 | lp_0446 or lp_0841 | -
R06178__in: Undecaprenyl-diphospho-N-acetylmuramoyl-(N-acetylglucosamine)-L-alanyl-gamma-D-glutamyl-L-lysyl-D-alanyl-D-alanine + [GlcNAc-(1->4)-Mur2Ac(oyl-L-Ala-g-D-Glu-L-Lys-D-Ala-D-Ala)]n-diphosphoundecaprenol <=> di-trans,poly-cis-Undecaprenyl diphosphate + [GlcNAc-(1->4)-Mur2Ac(oyl-L-Ala-g-D-Glu-L-Lys-D-Ala-D-Ala)]n-diphosphoundecaprenol | Undecaprenyl-diphospho-N-acetylmuramoyl-(N-acetylglucosamine)-L-alanyl-gamma-D-glutamyl-L-lysyl-D-alanyl-D-alanine + [GlcNAc-(1->4)-Mur2Ac(oyl-L-Ala-g-D-Glu-L-Lys-D-Ala-D-Ala)]n-diphosphoundecaprenol <-> di-trans,poly-cis-Undecaprenyl diphosphate + [GlcNAc-(1->4)-Mur2Ac(oyl-L-Ala-g-D-Glu-L-Lys-D-Ala-D-Ala)]n-diphosphoundecaprenol | inside | 2.4.1.129 | lp_2354 or lp_2137 | -